Alanine and Aspartate Metabolism in Komagataella phaffii GS115
Subsystem of P. pastoris model iMT1026 v3 (ymorningrock/ferulic-acid-tolerance), a genome-scale metabolic model of Komagataella phaffii GS115. It holds 12 reactions and 11 genes.

1. L-alanine transaminase, mitochondrial, EC 2.6.1.2
   2-Oxoglutarate + L-Alanine <-> Pyruvate + L-Glutamate  (mitochondria)
   Genes: PAS_chr3_0482

2. aspartate transaminase, EC 2.6.1.1
   2-Oxoglutarate + L-Aspartate <-> L-Glutamate + Oxaloacetate  (mitochondria)
   Genes: PAS_chr1-1_0200

3. L-aspartate oxidase, EC 1.4.3.2
   H2O + Oxygen + L-Aspartate -> Ammonium + H2O2 + Oxaloacetate  (cytosol)
   Genes: PAS_chr3_0406

4. aspartate transaminase, EC 2.6.1.1
   2-Oxoglutarate + L-Aspartate <-> L-Glutamate + Oxaloacetate  (cytosol)
   Genes: PAS_chr4_0974

5. L-alanine transaminase, EC 2.6.1.2
   2-Oxoglutarate + L-Alanine <-> L-Glutamate + Pyruvate  (cytosol)
   Genes: PAS_chr3_0482

6. D-Alanine Oxidase, EC 1.4.3.3
   Oxygen + H2O + D-Alanine -> H2O2 + Ammonium + Pyruvate  (peroxisome)
   Genes: PAS_chr3_0406

7. Docosanoyl-CoA[x]:oxygen 2-oxidoreductase, EC 1.3.3.6
   Oxygen + Tetracosanoyl-CoA -> H2O2 + trans-Tetracosa-2-enoyl-CoA  (peroxisome)
   Genes: PAS_chr1-4_0538

8. asparagine synthase (glutamine-hydrolysing), EC 6.3.5.4
   H2O + L-Glutamine + ATP + L-Aspartate -> Diphosphate + H+ + L-Glutamate + AMP + L-Asparagine  (cytosol)
   Genes: PAS_chr3_0675 or PAS_chr3_0199

9. aspartate kinase, irreversible, EC 2.7.2.4
   ATP + L-Aspartate -> ADP + 4-Phospho-L-aspartate  (cytosol)
   Genes: PAS_chr4_0150

10. aspartate-semialdehyde dehydrogenase, irreversible, EC 1.2.1.11
   H+ + NADPH + 4-Phospho-L-aspartate -> Phosphate + NADP + L-Aspartate 4-semialdehyde  (cytosol)
   Genes: PAS_chr3_0471

11. aspartate transaminase, peroxisomal, EC 2.6.1.1
   2-Oxoglutarate + L-Aspartate <-> Oxaloacetate + L-Glutamate  (peroxisome)
   Genes: PAS_chr4_0974

12. homocysteine S-methyltransferase, EC 2.1.1.10
   S-Adenosyl-L-methionine + L-Homocysteine -> H+ + L-Methionine + S-Adenosyl-L-homocysteine  (cytosol)
   Genes: PAS_chr4_0664 or PAS_chr2-1_0160

Genes: PAS_chr3_0482, PAS_chr3_0406, PAS_chr1-4_0538, PAS_chr3_0471, PAS_chr3_0675, PAS_chr3_0199, PAS_chr4_0150, PAS_chr4_0974, PAS_chr1-1_0200, PAS_chr4_0664, PAS_chr2-1_0160